A KEGG organism pathway
Organism: Azoarcus sp. CIB (Prokaryotes > Bacteria > Betaproteobacteria > Azoarcus)
Projected from a reference pathway through KEGG orthologs, so not all of it need apply to this organism.

Reaction sequence 1:
(1) L-Aspartate => 4-Phospho-L-aspartate. ATP + L-Aspartate <=> ADP + 4-Phospho-L-aspartate (R00480, EC 2.7.2.4). Catalysed by aspartate kinase: AzCIB_3550.
(2) 4-Phospho-L-aspartate => L-Aspartate 4-semialdehyde. L-Aspartate 4-semialdehyde + Orthophosphate + NADP+ <=> 4-Phospho-L-aspartate + NADPH + H+ (R02291, EC 1.2.1.11). Catalysed by aspartate-semialdehyde dehydrogenase: AzCIB_3041.
(3) L-Aspartate 4-semialdehyde <=> L-Homoserine. L-Homoserine + NAD+ <=> L-Aspartate 4-semialdehyde + NADH + H+ (R01773, EC 1.1.1.3). Catalysed by homoserine dehydrogenase: AzCIB_2901. Alternatively: L-Homoserine + NADP+ <=> L-Aspartate 4-semialdehyde + NADPH + H+ (R01775, EC 1.1.1.3). Catalysed by homoserine dehydrogenase: AzCIB_2901.
(4) L-Homoserine => O-Phospho-L-homoserine. ATP + L-Homoserine <=> ADP + O-Phospho-L-homoserine (R01771, EC 2.7.1.39). Catalysed by phosphoserine / homoserine phosphotransferase: AzCIB_4361; homoserine kinase type II: AzCIB_0487.
(5) O-Phospho-L-homoserine => L-Threonine. O-Phospho-L-homoserine + H2O <=> L-Threonine + Orthophosphate (R01466, EC 4.2.3.1). Catalysed by threonine synthase: AzCIB_2900.

Reaction sequence 2:
(1) Glycine + Lipoylprotein <=> [Protein]-S8-aminomethyldihydrolipoyllysine + CO2 (R03425, EC 1.4.4.2). Catalysed by glycine cleavage system P protein (glycine dehydrogenase): AzCIB_1166, AzCIB_2633.
(2) [Protein]-S8-aminomethyldihydrolipoyllysine + Tetrahydrofolate <=> Dihydrolipoylprotein + 5,10-Methylenetetrahydrofolate + Ammonia (R04125, EC 2.1.2.10). Catalysed by glycine cleavage system T protein (aminomethyltransferase): AzCIB_1172.
(3) Dihydrolipoylprotein => Lipoylprotein. Dihydrolipoylprotein + NAD+ <=> Lipoylprotein + NADH + H+ (R03815, EC 1.8.1.4). Catalysed by dihydrolipoyl dehydrogenase: AzCIB_1862, AzCIB_0982, AzCIB_2286.
(4) From the substrate of step 2: Glycine + Tetrahydrofolate => Ammonia + 5,10-Methylenetetrahydrofolate. Glycine + Tetrahydrofolate + NAD+ <=> 5,10-Methylenetetrahydrofolate + Ammonia + CO2 + NADH + H+ (R01221, EC 1.4.1.27). Catalysed by glycine cleavage system P protein (glycine dehydrogenase): AzCIB_1166, AzCIB_2633; dihydrolipoyl dehydrogenase: AzCIB_1862, AzCIB_0982, AzCIB_2286; glycine cleavage system T protein (aminomethyltransferase): AzCIB_1172; glycine cleavage system H protein: AzCIB_1165, AzCIB_2632.

Reaction sequence 3 (genes listed for only part of it):
(1) Betaine => N,N-Dimethylglycine. Reaction R13016. No gene is listed for this step.
(2) N,N-Dimethylglycine => Sarcosine. Reaction R01564 or R01565 or R13028. No gene is listed for this step.
(3) Sarcosine => Glycine. Sarcosine + H2O + Oxygen <=> Glycine + Formaldehyde + Hydrogen peroxide (R00610, EC 1.5.3.1). Catalysed by sarcosine oxidase, subunit alpha: AzCIB_2130; sarcosine oxidase, subunit beta: AzCIB_2132; sarcosine oxidase, subunit delta: AzCIB_2131; sarcosine oxidase, subunit gamma: AzCIB_2129. Alternatively: Sarcosine + Tetrahydrofolate + Oxygen <=> Glycine + 5,10-Methylenetetrahydrofolate + Hydrogen peroxide (R12967, EC 1.5.3.24). Catalysed by sarcosine oxidase, subunit alpha: AzCIB_2130; sarcosine oxidase, subunit beta: AzCIB_2132; sarcosine oxidase, subunit delta: AzCIB_2131; sarcosine oxidase, subunit gamma: AzCIB_2129.
(4) Glycine <=> L-Serine. 5,10-Methylenetetrahydrofolate + Glycine + H2O <=> Tetrahydrofolate + L-Serine (R00945, EC 2.1.2.1). Catalysed by glycine hydroxymethyltransferase: AzCIB_1169, AzCIB_0885, AzCIB_2134.
(5) L-Serine => Pyruvate. L-Serine <=> Pyruvate + Ammonia (R00220, EC 4.3.1.17, 4.3.1.19). Catalysed by L-serine dehydratase: AzCIB_1171, AzCIB_2133; threonine dehydratase: AzCIB_4265, AzCIB_4362.

Reaction sequence 4 (genes listed for only part of it):
(1) 3-Phospho-D-glycerate <=> 3-Phosphonooxypyruvate. Reaction R01513. No gene is listed for this step.
(2) 3-Phosphonooxypyruvate <=> O-Phospho-L-serine. O-Phospho-L-serine + 2-Oxoglutarate <=> 3-Phosphonooxypyruvate + L-Glutamate (R04173, EC 2.6.1.52). Catalysed by phosphoserine aminotransferase: AzCIB_3620.
(3) O-Phospho-L-serine => L-Serine. O-Phospho-L-serine + H2O <=> L-Serine + Orthophosphate (R00582, EC 3.1.3.3). Catalysed by phosphoserine phosphatase: AzCIB_2201; phosphoserine / homoserine phosphotransferase: AzCIB_4361.

Further reactions:
- Creatine => Sarcosine. Creatine + H2O <=> Sarcosine + Urea (R01566, EC 3.5.3.3). Catalysed by creatinase: AzCIB_2141.
- L-Threonine => 2-Oxobutanoate. L-Threonine <=> 2-Oxobutanoate + Ammonia (R00996, EC 4.3.1.19). Catalysed by threonine dehydratase: AzCIB_4265, AzCIB_4362.
- L-Serine => Phosphatidylserine. CDP-diacylglycerol + L-Serine <=> CMP + Phosphatidylserine (R01800, EC 2.7.8.8). Catalysed by CDP-diacylglycerol---serine O-phosphatidyltransferase: AzCIB_3529.
- L-Serine => L-Tryptophan. L-Serine + Indoleglycerol phosphate <=> L-Tryptophan + D-Glyceraldehyde 3-phosphate + H2O (R02722, EC 4.2.1.20). Catalysed by tryptophan synthase alpha chain: AzCIB_3035; tryptophan synthase beta chain: AzCIB_3036; tryptophan synthase beta chain: AzCIB_0572.
- D-Glycerate => 2-Phospho-D-glycerate. D-Glycerate + ATP <=> 2-Phospho-D-glycerate + ADP (R08572, EC 2.7.1.165). Catalysed by glycerate 2-kinase: AzCIB_3435.
- 2-Phospho-D-glycerate <=> 3-Phospho-D-glycerate (R01518, EC 5.4.2.11, 5.4.2.12). Catalysed by 2,3-bisphosphoglycerate-dependent phosphoglycerate mutase: AzCIB_0878; 2,3-bisphosphoglycerate-independent phosphoglycerate mutase: AzCIB_4596; 2,3-bisphosphoglycerate-dependent phosphoglycerate mutase: AzCIB_0886.

This pathway is Glycine, serine and threonine metabolism - Azoarcus sp. CIB.
KEGG pathway azi00260
Class: Metabolism > Amino acid metabolism

Modules complete in this genome:
- Threonine biosynthesis, aspartate => homoserine => threonine (M00018)
- Glycine cleavage system (M00621)
